AGORA 1.03 Bacteroides sp. 2_2_4: Purine synthesis
Organism: Bacteroides sp. 2_2_4
12 reactions and 12 genes.

reaction | equation | compartment | EC | gene rule | PMID
adenylsuccinate lyase | N6-(1,2-Dicarboxyethyl)-AMP ⇌ AMP + Fumarate | cytosol | 4.3.2.2 | 469590.5.peg.3970 | -
adenylosuccinate lyase | (S)-2-[5-Amino-1-(5-phospho-D-ribosyl)imidazole-4-carboxamido]succinate ⇌ 5-Amino-1-(5-Phospho-D-ribosyl)imidazole-4-carboxamide + Fumarate | cytosol | 4.3.2.2 | 469590.5.peg.3970 | -
Phosphoribosylaminoimidazolecarboxamide Formyltransferase | 10-Formyltetrahydrofolate + 5-Amino-1-(5-Phospho-D-ribosyl)imidazole-4-carboxamide ⇌ 5-Formamido-1-(5-phospho-D-ribosyl)imidazole-4-carboxamide + 5,6,7,8-Tetrahydrofolate | cytosol | 2.1.2.3 | 469590.5.peg.3378 or 469590.5.peg.3747 | -
IMP Cyclohydrolase | Water + IMP ⇌ 5-Formamido-1-(5-phospho-D-ribosyl)imidazole-4-carboxamide | cytosol | 2.1.2.3, 3.5.4.10 | 469590.5.peg.3378 | -
Glutamine Phosphoribosyldiphosphate Amidotransferase | L-glutamine + Water + 5-Phospho-alpha-D-ribose 1-diphosphate → L-glutamate(1-) + Diphosphate + 5-Phospho-beta-D-ribosylamine | cytosol | 2.4.2.14 | 469590.5.peg.3785 or 469590.5.peg.700 | -
phosphoribosylglycinamide synthetase | ATP + Glycine + 5-Phospho-beta-D-ribosylamine → ADP + N1-(5-Phospho-D-ribosyl)glycinamide + proton + hydrogenphosphate | cytosol | - | 469590.5.peg.2950 | -
phosphoribosylglycinamide formyltransferase, irreversible | 10-Formyltetrahydrofolate + N1-(5-Phospho-D-ribosyl)glycinamide → N2-Formyl-N1-(5-phospho-D-ribosyl)glycinamide + proton + 5,6,7,8-Tetrahydrofolate | cytosol | - | 469590.5.peg.2796 or 469590.5.peg.5057 | -
Phosphoribosylformylglycinamidine Synthase | ATP + N2-Formyl-N1-(5-phospho-D-ribosyl)glycinamide + L-glutamine + Water → ADP + 2-(Formamido)-N1-(5-phospho-D-ribosyl)acetamidine + L-glutamate(1-) + proton + hydrogenphosphate | cytosol | 6.3.5.3 | 469590.5.peg.232 | -
phosphoribosylaminoimidazole synthase | ATP + 2-(Formamido)-N1-(5-phospho-D-ribosyl)acetamidine → ADP + 5-amino-1-(5-phospho-D-ribosyl)imidazole + 2 proton + hydrogenphosphate | cytosol | 6.3.3.1 | 469590.5.peg.1889 | -
Phosphoribosylaminoimidazole carboxylase | 5-amino-1-(5-phospho-D-ribosyl)imidazole + ATP + Bicarbonate → 5-amino-1-(5-phospho-D-ribosyl)imidazole-4-carboxylate + ADP + proton + hydrogenphosphate | cytosol | - | 469590.5.peg.402 | -
phosphoribosylaminoimidazolesuccinocarboxamide synthase | 5-amino-1-(5-phospho-D-ribosyl)imidazole-4-carboxylate + L-aspartate(1-) + ATP → (S)-2-[5-Amino-1-(5-phospho-D-ribosyl)imidazole-4-carboxamido]succinate + ADP + proton + hydrogenphosphate | cytosol | 6.3.2.6 | 469590.5.peg.1897 | -
GAR transformylase-T | ATP + Formate + N1-(5-Phospho-D-ribosyl)glycinamide → ADP + N2-Formyl-N1-(5-phospho-D-ribosyl)glycinamide + proton + hydrogenphosphate | cytosol | 2.1.2, 2.1.2.- | 469590.5.peg.5057 | -